Inositol phosphate metabolism in Ketogulonicigenium vulgare (strain WSH-001)
Subsystem of Path2Models BMID000000142385, a genome-scale metabolic model of Ketogulonicigenium vulgare (strain WSH-001). It holds 7 reactions and 4 genes.
The model assigns no subsystems; reactions are grouped by the KEGG pathway of their KEGG reaction, so a group may be only a fragment of its pathway. Arrows are two-way because the pipeline did not curate directions.

- glycerone phosphate ⇌ D-glyceraldehyde 3-phosphate in the intracellular. D-glyceraldehyde-3-phosphate aldose-ketose-isomerase (EC 5.3.1.1), encoded by KVU_0894.
- H2O + 1D-myo-inositol 3-phosphate(2-) ⇌ myo-inositol + phosphate in the intracellular. 1D-myo-Inositol 3-phosphate phosphohydrolase (EC 3.1.3.25), encoded by KVU_PB0184.
- H2O + 1D-myo-inositol 4-phosphate(2-) ⇌ myo-inositol + phosphate in the intracellular. 1D-myo-Inositol 4-phosphate phosphohydrolase (EC 3.1.3.25), encoded by KVU_PB0184.
- H2O + 1D-myo-inositol 1-phosphate(2-) ⇌ myo-inositol + phosphate in the intracellular. 1D-myo-Inositol 1-phosphate phosphohydrolase (EC 3.1.3.25), encoded by KVU_PB0184.
- H(+) + 3D-3,5/4-trihydroxycyclohexane-1,2-dione + H2O ⇌ 2,4,6/3,5-pentahydroxycyclohexanone in the intracellular. 2,4,6/3,5-Pentahydroxycyclohexanone hydro-lyase (EC 4.2.1.44), encoded by KVU_PA0217.
- CoA + 3-oxopropanoate + NAD(+) ⇌ NADH(2-) + CO(2) + acetyl-CoA(4-) in the intracellular. 3-Oxopropanoate:NAD+ oxidoreductase (decarboxylating, CoA-acetylating) (EC 1.2.1.-, 1.2.1.18, 1.2.1.27), encoded by KVU_0931.
- CO(2) + acetyl-CoA(4-) + NADPH ⇌ CoA + 3-oxopropanoate + NADP(+) in the intracellular. 3-Oxopropanoate:NADP+ oxidoreductase (decarboxylating, CoA-acetylating) (EC 1.2.1.-, 1.2.1.18), encoded by KVU_0931.